# Benzoate degradation - Vibrio cholerae O1 IEC224
KEGG pathway vci00362
Organism: Vibrio cholerae O1 IEC224 (Prokaryotes > Bacteria > other Gammaproteobacteria > Vibrio)
Projected from a reference pathway through KEGG orthologs, so not all of it need apply to this organism.
Class: Metabolism > Xenobiotics biodegradation and metabolism

Reactions
  Cyclohexane-1-carboxylate => trans-4-Hydroxycyclohexanecarboxylate. Cyclohexane-1-carboxylate + 2 Reduced ferredoxin + Oxygen + 2 H+ <=> trans-4-Hydroxycyclohexanecarboxylate + 2 Oxidized ferredoxin + H2O (R13327, EC 1.14.15.40). Catalysed by ferredoxin, 2Fe-2S: O3Y_03500.
  3-Oxoadipyl-CoA => Succinyl-CoA + Acetyl-CoA. Succinyl-CoA + Acetyl-CoA <=> CoA + 3-Oxoadipyl-CoA (R00829, EC 2.3.1.16). Catalysed by acetyl-CoA acyltransferase: fadI (O3Y_04855), fadA (O3Y_13190).
  3-Hydroxypimeloyl-CoA => 3-Oxopimeloyl-CoA. 3-Hydroxypimeloyl-CoA + NAD+ <=> 3-Oxopimeloyl-CoA + NADH + H+ (R05305, EC 1.1.1.35). Catalysed by 3-hydroxyacyl-CoA dehydrogenase / enoyl-CoA hydratase / 3-hydroxybutyryl-CoA epimerase: fadJ (O3Y_04860); 3-hydroxyacyl-CoA dehydrogenase / enoyl-CoA hydratase / 3-hydroxybutyryl-CoA epimerase / enoyl-CoA isomerase: fadB (O3Y_13185).
  3-Oxopimeloyl-CoA => Glutaryl-CoA. 3-Oxopimeloyl-CoA + CoA <=> Glutaryl-CoA + Acetyl-CoA (R05586, EC 2.3.1.16). Catalysed by acetyl-CoA acyltransferase: fadI, fadA.
  Crotonoyl-CoA => (S)-3-Hydroxybutanoyl-CoA. (S)-3-Hydroxybutanoyl-CoA <=> Crotonoyl-CoA + H2O (R03026, EC 4.2.1.17). Catalysed by 3-hydroxyacyl-CoA dehydrogenase / enoyl-CoA hydratase / 3-hydroxybutyryl-CoA epimerase: fadJ; 3-hydroxyacyl-CoA dehydrogenase / enoyl-CoA hydratase / 3-hydroxybutyryl-CoA epimerase / enoyl-CoA isomerase: fadB.
  Acetoacetyl-CoA => Acetyl-CoA. 2 Acetyl-CoA <=> CoA + Acetoacetyl-CoA (R00238, EC 2.3.1.16, 2.3.1.9). Catalysed by acetyl-CoA C-acetyltransferase: O3Y_16768; acetyl-CoA acyltransferase: fadI, fadA.
  Glutaconyl-1-CoA => Crotonoyl-CoA. Glutaconyl-1-CoA <=> Crotonoyl-CoA + CO2 (R03028, EC 1.3.8.6, 7.2.4.5). Catalysed by carboxybiotin decarboxylase: O3Y_02600, O3Y_03685.
